# Fatty acid metabolism - Crassaminicella thermophila
KEGG pathway crs01212
Organism: Crassaminicella thermophila (Prokaryotes > Bacteria > Clostridia > Crassaminicella)
Genes are placed on KEGG's reference pathway by orthology. The organism may not use every step.
Class: Pathway map

Fatty acid biosynthesis, elongation (module M00083, complete in this genome):
(1) Acetyl-[acyl-carrier protein] + Malonyl-[acyl-carrier protein] => Acetoacetyl-[acp]. Acetyl-[acyl-carrier protein] + Malonyl-[acyl-carrier protein] <=> Acetoacetyl-[acp] + CO2 + Acyl-carrier protein (R04355, EC 2.3.1.179). Catalysed by 3-oxoacyl-[acyl-carrier-protein] synthase II: fabF (FQB35_06360), fabF (FQB35_11015).
(2) Acetoacetyl-[acp] => (3R)-3-Hydroxybutanoyl-[acyl-carrier protein]. (3R)-3-Hydroxybutanoyl-[acyl-carrier protein] + NADP+ <=> Acetoacetyl-[acp] + NADPH + H+ (R04533, EC 1.1.1.100). Catalysed by 3-oxoacyl-[acyl-carrier protein] reductase: fabG (FQB35_06350).
(3) (3R)-3-Hydroxybutanoyl-[acyl-carrier protein] => But-2-enoyl-[acyl-carrier protein]. (3R)-3-Hydroxybutanoyl-[acyl-carrier protein] <=> But-2-enoyl-[acyl-carrier protein] + H2O (R04428, EC 4.2.1.59). Catalysed by 3-hydroxyacyl-[acyl-carrier-protein] dehydratase: fabZ (FQB35_13510).
(4) But-2-enoyl-[acyl-carrier protein] => Butyryl-[acp]. Butyryl-[acp] + NAD+ <=> But-2-enoyl-[acyl-carrier protein] + NADH + H+ (R04429, EC 1.3.1.9). Catalysed by enoyl-[acyl-carrier protein] reductase I: fabI (FQB35_11090); enoyl-[acyl-carrier protein] reductase II: fabK (FQB35_06340). Alternatively: Butyryl-[acp] + NADP+ <=> But-2-enoyl-[acyl-carrier protein] + NADPH + H+ (R04430, EC 1.3.1.10). Catalysed by enoyl-[acyl-carrier protein] reductase I: fabI.
(5) Butyryl-[acp] + Malonyl-[acyl-carrier protein] => 3-Oxohexanoyl-[acp]. Butyryl-[acp] + Malonyl-[acyl-carrier protein] <=> 3-Oxohexanoyl-[acp] + CO2 + Acyl-carrier protein (R04952, EC 2.3.1.179). Catalysed by 3-oxoacyl-[acyl-carrier-protein] synthase II: fabF.
(6) 3-Oxohexanoyl-[acp] => (3R)-3-Hydroxyhexanoyl-[acyl-carrier protein]. (3R)-3-Hydroxyhexanoyl-[acyl-carrier protein] + NADP+ <=> 3-Oxohexanoyl-[acp] + NADPH + H+ (R04953, EC 1.1.1.100). Catalysed by 3-oxoacyl-[acyl-carrier protein] reductase: fabG.
(7) (3R)-3-Hydroxyhexanoyl-[acyl-carrier protein] => trans-Hex-2-enoyl-[acp]. (3R)-3-Hydroxyhexanoyl-[acyl-carrier protein] <=> trans-Hex-2-enoyl-[acp] + H2O (R04954, EC 4.2.1.59). Catalysed by 3-hydroxyacyl-[acyl-carrier-protein] dehydratase: fabZ.
(8) trans-Hex-2-enoyl-[acp] => Hexanoyl-[acp]. Hexanoyl-[acp] + NAD+ <=> trans-Hex-2-enoyl-[acp] + NADH + H+ (R04955, EC 1.3.1.9). Catalysed by enoyl-[acyl-carrier protein] reductase I: fabI; enoyl-[acyl-carrier protein] reductase II: fabK. Alternatively: Hexanoyl-[acp] + NADP+ <=> trans-Hex-2-enoyl-[acp] + NADPH + H+ (R04956, EC 1.3.1.10). Catalysed by enoyl-[acyl-carrier protein] reductase I: fabI.
(9) Hexanoyl-[acp] + Malonyl-[acyl-carrier protein] => 3-Oxooctanoyl-[acp]. Hexanoyl-[acp] + Malonyl-[acyl-carrier protein] <=> 3-Oxooctanoyl-[acp] + CO2 + Acyl-carrier protein (R04957, EC 2.3.1.179). Catalysed by 3-oxoacyl-[acyl-carrier-protein] synthase II: fabF.
(10) 3-Oxooctanoyl-[acp] => (3R)-3-Hydroxyoctanoyl-[acyl-carrier protein]. (3R)-3-Hydroxyoctanoyl-[acyl-carrier protein] + NADP+ <=> 3-Oxooctanoyl-[acp] + NADPH + H+ (R04536, EC 1.1.1.100). Catalysed by 3-oxoacyl-[acyl-carrier protein] reductase: fabG.
(11) (3R)-3-Hydroxyoctanoyl-[acyl-carrier protein] => trans-Oct-2-enoyl-[acp]. (3R)-3-Hydroxyoctanoyl-[acyl-carrier protein] <=> trans-Oct-2-enoyl-[acp] + H2O (R04537, EC 4.2.1.59). Catalysed by 3-hydroxyacyl-[acyl-carrier-protein] dehydratase: fabZ.
(12) trans-Oct-2-enoyl-[acp] => Octanoyl-[acp]. Octanoyl-[acp] + NAD+ <=> trans-Oct-2-enoyl-[acp] + NADH + H+ (R04958, EC 1.3.1.9). Catalysed by enoyl-[acyl-carrier protein] reductase I: fabI; enoyl-[acyl-carrier protein] reductase II: fabK. Alternatively: Octanoyl-[acp] + NADP+ <=> trans-Oct-2-enoyl-[acp] + NADPH + H+ (R04959, EC 1.3.1.10). Catalysed by enoyl-[acyl-carrier protein] reductase I: fabI.
(13) Octanoyl-[acp] + Malonyl-[acyl-carrier protein] => 3-Oxodecanoyl-[acp]. Octanoyl-[acp] + Malonyl-[acyl-carrier protein] <=> 3-Oxodecanoyl-[acp] + CO2 + Acyl-carrier protein (R04960, EC 2.3.1.179). Catalysed by 3-oxoacyl-[acyl-carrier-protein] synthase II: fabF.
(14) 3-Oxodecanoyl-[acp] => (3R)-3-Hydroxydecanoyl-[acyl-carrier protein]. (3R)-3-Hydroxydecanoyl-[acyl-carrier protein] + NADP+ <=> 3-Oxodecanoyl-[acp] + NADPH (R04534, EC 1.1.1.100). Catalysed by 3-oxoacyl-[acyl-carrier protein] reductase: fabG.
(15) (3R)-3-Hydroxydecanoyl-[acyl-carrier protein] => trans-Dec-2-enoyl-[acp]. (3R)-3-Hydroxydecanoyl-[acyl-carrier protein] <=> trans-Dec-2-enoyl-[acp] + H2O (R04535, EC 4.2.1.59). Catalysed by 3-hydroxyacyl-[acyl-carrier-protein] dehydratase: fabZ.
(16) trans-Dec-2-enoyl-[acp] => Decanoyl-[acp]. Decanoyl-[acp] + NAD+ <=> trans-Dec-2-enoyl-[acp] + NADH + H+ (R04961, EC 1.3.1.9). Catalysed by enoyl-[acyl-carrier protein] reductase I: fabI; enoyl-[acyl-carrier protein] reductase II: fabK. Alternatively: Decanoyl-[acp] + NADP+ <=> trans-Dec-2-enoyl-[acp] + NADPH + H+ (R04962, EC 1.3.1.10). Catalysed by enoyl-[acyl-carrier protein] reductase I: fabI.
(17) Decanoyl-[acp] + Malonyl-[acyl-carrier protein] => 3-Oxododecanoyl-[acp]. Decanoyl-[acp] + Malonyl-[acyl-carrier protein] <=> 3-Oxododecanoyl-[acp] + CO2 + Acyl-carrier protein (R04963, EC 2.3.1.179). Catalysed by 3-oxoacyl-[acyl-carrier-protein] synthase II: fabF.
(18) 3-Oxododecanoyl-[acp] => (3R)-3-Hydroxydodecanoyl-[acyl-carrier protein]. (3R)-3-Hydroxydodecanoyl-[acyl-carrier protein] + NADP+ <=> 3-Oxododecanoyl-[acp] + NADPH + H+ (R04964, EC 1.1.1.100). Catalysed by 3-oxoacyl-[acyl-carrier protein] reductase: fabG.
(19) (3R)-3-Hydroxydodecanoyl-[acyl-carrier protein] => trans-Dodec-2-enoyl-[acp]. (3R)-3-Hydroxydodecanoyl-[acyl-carrier protein] <=> trans-Dodec-2-enoyl-[acp] + H2O (R04965, EC 4.2.1.59). Catalysed by 3-hydroxyacyl-[acyl-carrier-protein] dehydratase: fabZ.
(20) trans-Dodec-2-enoyl-[acp] => Dodecanoyl-[acyl-carrier protein]. Dodecanoyl-[acyl-carrier protein] + NAD+ <=> trans-Dodec-2-enoyl-[acp] + NADH + H+ (R04724, EC 1.3.1.9). Catalysed by enoyl-[acyl-carrier protein] reductase I: fabI; enoyl-[acyl-carrier protein] reductase II: fabK. Alternatively: Dodecanoyl-[acyl-carrier protein] + NADP+ <=> trans-Dodec-2-enoyl-[acp] + NADPH + H+ (R04725, EC 1.3.1.10). Catalysed by enoyl-[acyl-carrier protein] reductase I: fabI.
(21) Dodecanoyl-[acyl-carrier protein] + Malonyl-[acyl-carrier protein] => 3-Oxotetradecanoyl-[acp]. Dodecanoyl-[acyl-carrier protein] + Malonyl-[acyl-carrier protein] <=> 3-Oxotetradecanoyl-[acp] + CO2 + Acyl-carrier protein (R04726, EC 2.3.1.179). Catalysed by 3-oxoacyl-[acyl-carrier-protein] synthase II: fabF.
(22) 3-Oxotetradecanoyl-[acp] => (3R)-3-Hydroxytetradecanoyl-[acyl-carrier protein]. (3R)-3-Hydroxytetradecanoyl-[acyl-carrier protein] + NADP+ <=> 3-Oxotetradecanoyl-[acp] + NADPH + H+ (R04566, EC 1.1.1.100). Catalysed by 3-oxoacyl-[acyl-carrier protein] reductase: fabG.
(23) (3R)-3-Hydroxytetradecanoyl-[acyl-carrier protein] => trans-Tetradec-2-enoyl-[acp]. (3R)-3-Hydroxytetradecanoyl-[acyl-carrier protein] <=> trans-Tetradec-2-enoyl-[acp] + H2O (R04568, EC 4.2.1.59). Catalysed by 3-hydroxyacyl-[acyl-carrier-protein] dehydratase: fabZ.
(24) trans-Tetradec-2-enoyl-[acp] => Tetradecanoyl-[acp]. Tetradecanoyl-[acp] + NAD+ <=> trans-Tetradec-2-enoyl-[acp] + NADH + H+ (R04966, EC 1.3.1.9). Catalysed by enoyl-[acyl-carrier protein] reductase I: fabI; enoyl-[acyl-carrier protein] reductase II: fabK. Alternatively: Tetradecanoyl-[acp] + NADP+ <=> trans-Tetradec-2-enoyl-[acp] + NADPH + H+ (R04967, EC 1.3.1.10). Catalysed by enoyl-[acyl-carrier protein] reductase I: fabI.
(25) Tetradecanoyl-[acp] + Malonyl-[acyl-carrier protein] => 3-Oxohexadecanoyl-[acp]. Tetradecanoyl-[acp] + Malonyl-[acyl-carrier protein] <=> 3-Oxohexadecanoyl-[acp] + CO2 + Acyl-carrier protein (R04968, EC 2.3.1.179). Catalysed by 3-oxoacyl-[acyl-carrier-protein] synthase II: fabF.
(26) 3-Oxohexadecanoyl-[acp] => (3R)-3-Hydroxypalmitoyl-[acyl-carrier protein]. (3R)-3-Hydroxypalmitoyl-[acyl-carrier protein] + NADP+ <=> 3-Oxohexadecanoyl-[acp] + NADPH + H+ (R04543, EC 1.1.1.100). Catalysed by 3-oxoacyl-[acyl-carrier protein] reductase: fabG.
(27) (3R)-3-Hydroxypalmitoyl-[acyl-carrier protein] => trans-Hexadec-2-enoyl-[acp]. (3R)-3-Hydroxypalmitoyl-[acyl-carrier protein] <=> trans-Hexadec-2-enoyl-[acp] + H2O (R04544, EC 4.2.1.59). Catalysed by 3-hydroxyacyl-[acyl-carrier-protein] dehydratase: fabZ.
(28) trans-Hexadec-2-enoyl-[acp] => Hexadecanoyl-[acp]. Hexadecanoyl-[acp] + NAD+ <=> trans-Hexadec-2-enoyl-[acp] + NADH + H+ (R04969, EC 1.3.1.9). Catalysed by enoyl-[acyl-carrier protein] reductase I: fabI; enoyl-[acyl-carrier protein] reductase II: fabK. Alternatively: Hexadecanoyl-[acp] + NADP+ <=> trans-Hexadec-2-enoyl-[acp] + NADPH + H+ (R04970, EC 1.3.1.10). Catalysed by enoyl-[acyl-carrier protein] reductase I: fabI.

Fatty acid biosynthesis, initiation (module M00082, partly present):
(1) Acetyl-CoA => Malonyl-CoA. Reaction R00742. No gene is listed for this step.
(2) Malonyl-CoA => Malonyl-[acyl-carrier protein]. Malonyl-CoA + Acyl-carrier protein <=> CoA + Malonyl-[acyl-carrier protein] (R01626, EC 2.3.1.39). Catalysed by [acyl-carrier-protein] S-malonyltransferase: fabD (FQB35_06345).
(3) From the substrate of step 1: Acetyl-CoA => Acetyl-[acyl-carrier protein]. Reaction R01624. No gene is listed for this step.
(4) Acetyl-[acyl-carrier protein] + Malonyl-[acyl-carrier protein] => Acetoacetyl-[acp]. Reaction R04355 (fabF), as in step 1 of module M00083.
* Alternative to steps 3-4: Acetyl-CoA + Malonyl-[acyl-carrier protein] => Acetoacetyl-[acp]. Acetyl-CoA + Malonyl-[acyl-carrier protein] <=> Acetoacetyl-[acp] + CoA + CO2 (R10707, EC 2.3.1.180). Catalysed by 3-oxoacyl-[acyl-carrier-protein] synthase III: FQB35_06335.

Further reactions:
* Hexanoyl-CoA => trans-Hex-2-enoyl-CoA. Hexanoyl-CoA + FAD <=> trans-Hex-2-enoyl-CoA + FADH2 (R04751, EC 1.3.8.1). Catalysed by butyryl-CoA dehydrogenase: FQB35_12695.
* 3-Oxohexanoyl-CoA <=> Butanoyl-CoA + Acetyl-CoA. Acetyl-CoA + Butanoyl-CoA <=> CoA + 3-Oxohexanoyl-CoA (R01177, EC 2.3.1.9). Catalysed by acetyl-CoA C-acetyltransferase: FQB35_13970.
* Butanoyl-CoA <=> Crotonoyl-CoA. Butanoyl-CoA + FAD <=> FADH2 + Crotonoyl-CoA (R01175, EC 1.3.8.1). Catalysed by butyryl-CoA dehydrogenase: FQB35_12695.
* Acetoacetyl-CoA <=> Acetyl-CoA. 2 Acetyl-CoA <=> CoA + Acetoacetyl-CoA (R00238, EC 2.3.1.9). Catalysed by acetyl-CoA C-acetyltransferase: FQB35_13970.
* Hexadecanoyl-[acp] => 3-Oxostearoyl-[acp]. Hexadecanoyl-[acp] + Malonyl-[acyl-carrier protein] <=> 3-Oxostearoyl-[acp] + Acyl-carrier protein + CO2 (R07762, EC 2.3.1.179). Catalysed by 3-oxoacyl-[acyl-carrier-protein] synthase II: fabF.
* 3-Oxostearoyl-[acp] => (3R)-3-Hydroxyoctadecanoyl-[acyl-carrier protein]. 3-Oxostearoyl-[acp] + NADPH + H+ <=> (3R)-3-Hydroxyoctadecanoyl-[acyl-carrier protein] + NADP+ (R07763, EC 1.1.1.100). Catalysed by 3-oxoacyl-[acyl-carrier protein] reductase: fabG.
* (3R)-3-Hydroxyoctadecanoyl-[acyl-carrier protein] => (2E)-Octadecenoyl-[acp]. (3R)-3-Hydroxyoctadecanoyl-[acyl-carrier protein] <=> (2E)-Octadecenoyl-[acp] + H2O (R07764, EC 2.3.1.-, 4.2.1.-). Catalysed by 3-hydroxyacyl-[acyl-carrier-protein] dehydratase: fabZ.
* (2E)-Octadecenoyl-[acp] => Octadecanoyl-[acyl-carrier protein]. (2E)-Octadecenoyl-[acp] + NADH + H+ <=> Octadecanoyl-[acyl-carrier protein] + NAD+ (R07765, EC 1.3.1.9). Catalysed by enoyl-[acyl-carrier protein] reductase I: fabI; enoyl-[acyl-carrier protein] reductase II: fabK.

Modules complete in this genome:
* Fatty acid biosynthesis, elongation (M00083)
